Carbon fixation in photosynthetic organisms - Vibrio sp. VB16
KEGG pathway viv00710
Organism: Vibrio sp. VB16 (Prokaryotes > Bacteria > other Gammaproteobacteria > Vibrio)
The steps and any description are KEGG's general ones. This genome's genes are matched to them by orthology.
Only part of this genome's gene assignments is listed here.
Class: Metabolism > Energy metabolism

[CAM (Crassulacean acid metabolism), dark (module M00168, complete in this genome)]
1. Phosphoenolpyruvate + CO2 => Oxaloacetate. Orthophosphate + Oxaloacetate <=> H2O + Phosphoenolpyruvate + CO2 (R00345, EC 4.1.1.31). Catalysed by phosphoenolpyruvate carboxylase: ppc (IUZ65_015395).
2. Oxaloacetate => (S)-Malate. (S)-Malate + NAD+ <=> Oxaloacetate + NADH + H+ (R00342, EC 1.1.1.37). Catalysed by malate dehydrogenase: mdh (IUZ65_001715).

[Reductive pentose phosphate cycle (Calvin cycle) (module M00165, partly present)]
1. CO2 + D-Ribulose 1,5-bisphosphate => 3-Phospho-D-glycerate. Reaction R00024.
2. 3-Phospho-D-glycerate => 3-Phospho-D-glyceroyl phosphate. Reaction R01512.
3. 3-Phospho-D-glyceroyl phosphate => D-Glyceraldehyde 3-phosphate. D-Glyceraldehyde 3-phosphate + Orthophosphate + NAD+ <=> 3-Phospho-D-glyceroyl phosphate + NADH + H+ (R01061, EC 1.2.1.12). Catalysed by glyceraldehyde 3-phosphate dehydrogenase (phosphorylating): gap (IUZ65_011640).
4. D-Glyceraldehyde 3-phosphate <=> Glycerone phosphate (R01015, EC 5.3.1.1). Catalysed by triosephosphate isomerase (TIM): tpiA (IUZ65_015530).
5. D-Glyceraldehyde 3-phosphate + Glycerone phosphate => D-Fructose 1,6-bisphosphate. Reaction R01068.
6. D-Fructose 1,6-bisphosphate => D-Fructose 6-phosphate. D-Fructose 1,6-bisphosphate + H2O <=> D-Fructose 6-phosphate + Orthophosphate (R00762, EC 3.1.3.11). Catalysed by fructose-1,6-bisphosphatase II: glpX (IUZ65_015505); fructose-1,6-bisphosphatase I: fbp (IUZ65_001655).
7. D-Fructose 6-phosphate + D-Glyceraldehyde 3-phosphate <=> D-Erythrose 4-phosphate + D-Xylulose 5-phosphate (R01067, EC 2.2.1.1). Catalysed by transketolase: tkt (IUZ65_002095), tkt (IUZ65_022640).
8. D-Erythrose 4-phosphate + Glycerone phosphate => Sedoheptulose 1,7-bisphosphate. Reaction R01829.
9. From the product of step 7: D-Erythrose 4-phosphate + D-Fructose 6-phosphate => Sedoheptulose 7-phosphate + D-Glyceraldehyde 3-phosphate. Sedoheptulose 7-phosphate + D-Glyceraldehyde 3-phosphate <=> D-Erythrose 4-phosphate + D-Fructose 6-phosphate (R08575, EC 2.2.1.2). Catalysed by transaldolase: tal (IUZ65_022645).
10. From the product of step 8: Sedoheptulose 1,7-bisphosphate => Sedoheptulose 7-phosphate. Reaction R01845.
11. Sedoheptulose 7-phosphate + D-Glyceraldehyde 3-phosphate <=> D-Ribose 5-phosphate + D-Xylulose 5-phosphate (R01641, EC 2.2.1.1). Catalysed by transketolase: tkt.
12. D-Ribose 5-phosphate <=> D-Ribulose 5-phosphate (R01056, EC 5.3.1.6). Catalysed by ribose 5-phosphate isomerase A: rpiA (IUZ65_002140).
13. From the product of step 11: D-Xylulose 5-phosphate => D-Ribulose 5-phosphate. Reaction R01529.
14. D-Ribulose 5-phosphate => D-Ribulose 1,5-bisphosphate. Reaction R01523.

[Further reactions]
  Oxaloacetate => Phosphoenolpyruvate. ATP + Oxaloacetate <=> ADP + Phosphoenolpyruvate + CO2 (R00341, EC 4.1.1.49). Catalysed by phosphoenolpyruvate carboxykinase (ATP): pckA (IUZ65_000570).

[Modules complete in this genome]
  CAM (Crassulacean acid metabolism), dark (M00168)
